One subsystem of Bacteroides cellulosilyticus DSM 14838 (cgj-tang/MAMBO_MCMC_run), a genome-scale metabolic model of Bacteroides cellulosilyticus DSM 14838: 62 reactions and 34 genes.
The model file names no subsystems; reactions are grouped by the subsystem or pathway that their identifiers have in BiGG, VMH, KEGG or MetaCyc, so a group may be only a fragment of its pathway.

- AMP + ATP ⇌ 2 ADP in the cytosol. adenylate kinase (EC 2.7.4.3), encoded by 537012.5.peg.2903.
- AMP + GTP ⇌ ADP + GDP in the cytosol. adentylate kinase (GTP) (EC 2.7.4.3), encoded by 537012.5.peg.2903.
- AMP + H2O → Adenine + alpha-D-Ribose 5-phosphate in the cytosol. AMP nucleosidase (EC 3.2.2.4), encoded by 0000000.0.peg.4363.
- Adenine + 5-Phospho-alpha-D-ribose 1-diphosphate → AMP + Diphosphate in the cytosol. adenine phosphoribosyltransferase (EC 2.4.2.7), encoded by 0000000.0.peg.1526.
- Adenosine + phosphate ⇌ Adenine + alpha-D-Ribose 1-phosphate in the cytosol. purine-nucleoside phosphorylase (Adenosine) (EC 3.4.2.1), encoded by 0000000.0.peg.3416 or 0000000.0.peg.891.
- 2-deoxyadenosine + phosphate ⇌ 2-Deoxy-D-ribose 1-phosphate + Adenine in the cytosol. purine-nucleoside phosphorylase (Deoxyadenosine) (EC 3.4.2.1), encoded by 0000000.0.peg.3416 or 0000000.0.peg.891.
- Deoxyuridine + phosphate ⇌ 2-Deoxy-D-ribose 1-phosphate + uracil in the cytosol. deoxyuridine phosphorylase (EC 2.4.2.1, 2.4.2.2, 2.4.2.3), encoded by 0000000.0.peg.3416 or 0000000.0.peg.891.
- Deoxyguanosine + phosphate ⇌ 2-Deoxy-D-ribose 1-phosphate + Guanine in the cytosol. purine-nucleoside phosphorylase (Deoxyguanosine) (EC 3.4.2.1), encoded by 0000000.0.peg.3416 or 0000000.0.peg.891.
- Deoxyinosine + phosphate ⇌ 2-Deoxy-D-ribose 1-phosphate + Hypoxanthine in the cytosol. purine-nucleoside phosphorylase (Deoxyinosine) (EC 3.4.2.1), encoded by 0000000.0.peg.3416 or 0000000.0.peg.891.
- Hypoxanthine + 5-Phospho-alpha-D-ribose 1-diphosphate → IMP + Diphosphate in the cytosol. hypoxanthine phosphoribosyltransferase (Hypoxanthine) (EC 2.4.2.8), encoded by 0000000.0.peg.2904.
- H2O + IMP → Inosine + phosphate in the cytosol. 5'-nucleotidase (IMP) (EC 3.1.3.5), encoded by (0000000.0.peg.2068 and 0000000.0.peg.2069) or 0000000.0.peg.5033.
- H2O + Inosine → Hypoxanthine + D-ribose in the cytosol. Inosine hydrolase (EC 3.2.2.8), encoded by 0000000.0.peg.1552.
- Inosine + phosphate ⇌ Hypoxanthine + alpha-D-Ribose 1-phosphate in the cytosol. purine-nucleoside phosphorylase (Inosine) (EC 3.4.2.1), encoded by 0000000.0.peg.3416 or 0000000.0.peg.891.
- Guanosine + phosphate ⇌ Guanine + alpha-D-Ribose 1-phosphate in the cytosol. purine-nucleoside phosphorylase (Guanosine) (EC 3.4.2.1), encoded by 0000000.0.peg.3416 or 0000000.0.peg.891.
- Guanine + 5-Phospho-alpha-D-ribose 1-diphosphate → GMP + Diphosphate in the cytosol. guanine phosphoribosyltransferase (EC 2.4.2.8), encoded by 0000000.0.peg.2904.
- ATP + GMP ⇌ ADP + GDP in the cytosol. guanylate kinase (GMP:ATP) (EC 2.7.4.8), encoded by 0000000.0.peg.4850.
- GMP + H2O → Guanosine + phosphate in the cytosol. 5'-nucleotidase (GMP) (EC 3.1.3.5), encoded by (0000000.0.peg.2068 and 0000000.0.peg.2069) or 0000000.0.peg.5033.
- phosphate + xanthosine ⇌ alpha-D-Ribose 1-phosphate + Xanthine in the cytosol. purine-nucleoside phosphorylase (Xanthosine) (EC 3.4.2.1), encoded by 0000000.0.peg.3416 or 0000000.0.peg.891.
- 5-Phospho-alpha-D-ribose 1-diphosphate + uracil → Diphosphate + UMP in the cytosol. uracil phosphoribosyltransferase (EC 2.4.2.9), encoded by 0000000.0.peg.2160.
- H2O + UMP → phosphate + Uridine in the cytosol. 5'-nucleotidase (UMP) (EC 3.1.3.5), encoded by (0000000.0.peg.2068 and 0000000.0.peg.2069) or 0000000.0.peg.5033.
- ATP + Uridine → ADP + H+ + UMP in the cytosol. uridine kinase (ATP:Uridine) (EC 2.7.1.48), encoded by 0000000.0.peg.2232.
- ATP + UMP ⇌ ADP + UDP in the cytosol. UMP kinase (EC 2.7.4.14, 2.7.4.22, 2.7.4.4), encoded by 537012.5.peg.2568.
- GTP + Uridine → GDP + H+ + UMP in the cytosol. uridine kinase (GTP:Uridine) (EC 2.7.1.48), encoded by 0000000.0.peg.2232.
- ATP + CMP ⇌ ADP + CDP in the cytosol. cytidylate kinase (CMP) (EC 2.7.4.14, 2.7.4.25), encoded by 0000000.0.peg.798 or 0000000.0.peg.829.
- ATP + CDP ⇌ ADP + CTP in the cytosol. nucleoside-diphosphate kinase (ATP:CDP) (EC 3.6.1.6), encoded by 0000000.0.peg.3238.
- CTP + Reduced thioredoxin → dCTP + H2O + Oxidized thioredoxin in the cytosol. ribonucleoside-triphosphate reductase (CTP) (EC 1.17.4.2), encoded by 0000000.0.peg.404 or 0000000.0.peg.4121.
- ATP + dCDP ⇌ ADP + dCTP in the cytosol. nucleoside-diphosphate kinase (ATP:dCDP) (EC 2.7.4.6), encoded by 0000000.0.peg.3238.
- CDP + Reduced thioredoxin → dCDP + H2O + Oxidized thioredoxin in the cytosol. ribonucleoside-diphosphate reductase (CDP) (EC 1.7.14.1), encoded by 0000000.0.peg.3674 and 0000000.0.peg.3675 and 0000000.0.peg.3676.
- ATP + dCMP ⇌ ADP + dCDP in the cytosol. cytidylate kinase (dCMP) (EC 2.7.4.14), encoded by 0000000.0.peg.798 or 0000000.0.peg.829.
- ATP + dGMP ⇌ ADP + dGDP in the cytosol. deoxyguanylate kinase (dGMP:ATP) (EC 1.14.99.25), encoded by 0000000.0.peg.4850.
- ATP + dGDP ⇌ ADP + dGTP in the cytosol. Nucleoside-diphosphate kinase (ATP:dGDP) (EC 2.7.4.6), encoded by 0000000.0.peg.3238.
- dGTP + H2O → Deoxyguanosine + triphosphate(5-) in the cytosol. Nucleoside triphosphate tripolyhydrolase (EC 3.1.5.1), encoded by 0000000.0.peg.1172 or 0000000.0.peg.2870 or (0000000.0.peg.3986 and 0000000.0.peg.3987).
- ATP + GDP ⇌ ADP + GTP in the cytosol. nucleoside-diphosphate kinase (ATP:GDP) (EC 3.4.13.3), encoded by 0000000.0.peg.3238.
- ATP + UDP ⇌ ADP + UTP in the cytosol. nucleoside-diphosphate kinase (ATP:UDP) (EC 3.6.1.6), encoded by 537012.5.peg.3238.
- Reduced thioredoxin + UTP → dUTP + H2O + Oxidized thioredoxin in the cytosol. ribonucleoside-triphosphate reductase (UTP) (EC 1.17.4.2), encoded by 0000000.0.peg.404 or 0000000.0.peg.4121.
- dUTP + H2O → dUMP + H+ + Diphosphate in the cytosol. dUTP diphosphatase (EC 3.6.1.-, 3.6.1.23, 3.6.1.9), encoded by 0000000.0.peg.1171.
- dUMP + H2O → Deoxyuridine + phosphate in the cytosol. 5'-nucleotidase (dUMP) (EC 3.1.3.5), encoded by (0000000.0.peg.2068 and 0000000.0.peg.2069) or 0000000.0.peg.2663 or 0000000.0.peg.5033.
- ATP + Deoxyuridine → ADP + dUMP + H+ in the cytosol. deoxyuridine kinase (ATP:Deoxyuridine) (EC 2.7.1.21), encoded by 0000000.0.peg.2889.
- dUMP + 5,10-Methylenetetrahydrofolate → 7,8-Dihydrofolate + dTMP in the cytosol. thymidylate synthase (EC 2.1.1.45), encoded by 0000000.0.peg.64 or 0000000.0.peg.844.
- ATP + dTMP → ADP + dTDP in the cytosol. dTMP kinase (EC 1.4.3.3), no gene assigned.
- ATP + dTDP ⇌ ADP + dTTP in the cytosol. nucleoside-diphosphate kinase (ATP:dTDP) (EC 3.6.1.6), encoded by 0000000.0.peg.3238.
- dTMP + H2O → phosphate + Thymidine in the cytosol. 5'-nucleotidase (dTMP) (EC 3.1.3.5), encoded by (0000000.0.peg.2068 and 0000000.0.peg.2069) or 0000000.0.peg.5033.
- ATP + Thymidine → ADP + dTMP + H+ in the cytosol. thymidine kinase (ATP:thymidine) (EC 2.7.1.145, 2.7.1.21), encoded by 0000000.0.peg.2889.
- ATP + dUDP ⇌ ADP + dUTP in the cytosol. Nucleoside-diphosphate kinase (ATP:dUDP) (EC 2.7.4.6), encoded by 0000000.0.peg.3238.
- ATP + H+ + Nicotinate D-ribonucleotide → Deamino-NAD+ + Diphosphate in the cytosol. nicotinate-nucleotide adenylyltransferase (EC 2.7.7.18), encoded by 0000000.0.peg.4848.
- H2O + Xanthosine 5'-phosphate → phosphate + xanthosine in the cytosol. 5'-nucleotidase (XMP) (EC 3.1.3.5), encoded by (0000000.0.peg.2068 and 0000000.0.peg.2069) or 0000000.0.peg.5033.
- H2O + xanthosine → D-ribose + Xanthine in the cytosol. Xanthosine hydrolase (EC 3.2.2.8), encoded by 0000000.0.peg.1552.
- dCMP + H2O → Deoxycytidine + phosphate in the cytosol. 5'-nucleotidase (dCMP) (EC 3.1.3.5), encoded by (0000000.0.peg.2068 and 0000000.0.peg.2069) or 0000000.0.peg.5033.
- Deoxycytidine + H2O + H+ → Deoxyuridine + Ammonium in the cytosol. deoxycytidine deaminase (EC 3.5.4.14), encoded by 0000000.0.peg.456.
- CMP + H2O → Cytidine + phosphate in the cytosol. 5'-nucleotidase (CMP) (EC 3.1.3.5), encoded by (0000000.0.peg.2068 and 0000000.0.peg.2069) or 0000000.0.peg.5033.
- Cytidine + H2O + H+ → Ammonium + Uridine in the cytosol. cytidine deaminase (EC 3.5.4.5), encoded by 0000000.0.peg.456.
- ATP + Cytidine → ADP + CMP + H+ in the cytosol. ATPcytidine 5-phosphotransferase (EC 2.7.1.213, 2.7.1.48), encoded by 0000000.0.peg.2232.
- Cytidine + GTP → CMP + GDP + H+ in the cytosol. cytidine kinase (GTP) (EC 2.7.1.48), encoded by 0000000.0.peg.2232.
- dAMP(2-) + H2O → 2-deoxyadenosine + phosphate in the cytosol. 5'-nucleotidase (dAMP) (EC 3.1.3.5), encoded by (0000000.0.peg.2068 and 0000000.0.peg.2069) or 0000000.0.peg.5033.
- AMP + H2O → Adenosine + phosphate in the cytosol. 5'-nucleotidase (AMP) (EC 3.1.3.5), encoded by (0000000.0.peg.2068 and 0000000.0.peg.2069) or 0000000.0.peg.5033.
- dGMP + H2O → Deoxyguanosine + phosphate in the cytosol. 5'-nucleotidase (dGMP) (EC 3.1.3.5), encoded by (0000000.0.peg.2068 and 0000000.0.peg.2069) or 0000000.0.peg.5033.
- ADP + Reduced thioredoxin → dADP + H2O + Oxidized thioredoxin in the cytosol. ribonucleoside-diphosphate reductase (ADP) (EC 1.7.14.1), encoded by 0000000.0.peg.3674 and 0000000.0.peg.3675 and 0000000.0.peg.3676.
- ATP + dADP ⇌ ADP + dATP in the cytosol. Nucleoside-diphosphate kinase (ATP:dADP) (EC 2.7.4.6), encoded by 0000000.0.peg.3238.
- GDP + Reduced thioredoxin → dGDP + H2O + Oxidized thioredoxin in the cytosol. ribonucleoside-diphosphate reductase (GDP) (EC 1.7.14.1), encoded by 0000000.0.peg.3674 and 0000000.0.peg.3675 and 0000000.0.peg.3676.
- Reduced thioredoxin + UDP → dUDP + H2O + Oxidized thioredoxin in the cytosol. ribonucleoside-diphosphate reductase (UDP) (EC 1.7.14.1), encoded by 0000000.0.peg.3674 and 0000000.0.peg.3675 and 0000000.0.peg.3676.
- ATP + Reduced thioredoxin → dATP + H2O + Oxidized thioredoxin in the cytosol. ribonucleoside-triphosphate reductase (ATP) (EC 1.17.4.2), encoded by 0000000.0.peg.404 or 0000000.0.peg.4121.
- GTP + Reduced thioredoxin → dGTP + H2O + Oxidized thioredoxin in the cytosol. ribonucleoside-triphosphate reductase (GTP) (EC 1.17.4.2), encoded by 0000000.0.peg.404 or 0000000.0.peg.4121.

Subsystem: Nucleotide Salvage Pathway